16bestgem Ectocarpus sp7: L-leucine biosynthesis
Organism: Ectocarpus
3 reactions and 6 genes.

- acetyl-CoA + 3-methyl-2-oxobutanoate + H2O → (2S)-2-isopropylmalate + CoA + H+ in the cytosol. 3-Carboxy-3-hydroxy-4-methylpentanoate 3-methyl-2-oxobutanoate-lyase, encoded by (Ec_28_002630_1) or (Ec_18_000460_1).
- L-leucine + 2-oxoglutarate ⇌ L-glutamate + 4-methyl-2-oxopentanoate in the cytosol. L-Leucine:2-oxoglutarate aminotransferase, encoded by (Ec_12_005530_1 and Ec_12_005560_1) or (Ec_12_005520_1) or (Ec_12_005560_1) or (Ec_20_001390_1) or (Ec_12_005530_1).
- H+ + (2S)-2-isopropyl-3-oxosuccinate → 4-methyl-2-oxopentanoate + CO2 in the cytosol. 2-Oxo-4-methyl-3-carboxypentanoate decarboxylation, no gene assigned.

Genes: Ec_28_002630_1, Ec_18_000460_1, Ec_12_005530_1, Ec_12_005560_1, Ec_12_005520_1, Ec_20_001390_1